One subsystem of AGORA2 Cutibacterium acnes HL044PA1, a genome-scale metabolic model of Cutibacterium acnes HL044PA1, version 2.01: 4 reactions and 5 genes.

1. Adenine Phosphoribosyltransferase, EC 2.4.2.7, 2.4.2.8
   Adenine + 5-Phospho-alpha-D-ribose 1-diphosphate → AMP + Diphosphate  (cytosol)
   Genes: HMPREF9607_RS10620
   Rhea 16612; KEGG R00190; MetaNetX MNXR95482

2. Guanine Phosphoribosyltransferase, EC 2.4.2.22, 2.4.2.7, 2.4.2.8
   Guanine + 5-Phospho-alpha-D-ribose 1-diphosphate → GMP + Diphosphate  (cytosol)
   Genes: HMPREF9607_RS06735 or HMPREF9607_RS02085
   Rhea 25427; KEGG R01229; MetaNetX MNXR100409

3. Hypoxanthine Phosphoribosyltransferase (Hypoxanthine), EC 2.4.2.8
   Hypoxanthine + 5-Phospho-alpha-D-ribose 1-diphosphate → IMP + Diphosphate  (cytosol)
   Genes: HMPREF9607_RS06735
   Rhea 17976; KEGG R01132; MetaNetX MNXR100752

4. uracil phosphoribosyltransferase, EC 2.4.2.9
   5-Phospho-alpha-D-ribose 1-diphosphate + uracil → Diphosphate + UMP  (cytosol)
   Genes: (HMPREF9607_RS09095 or HMPREF9607_RS04430) and HMPREF9607_RS09095
   KEGG R00966; MetaNetX MNXR105142

Genes: HMPREF9607_RS10620, HMPREF9607_RS06735, HMPREF9607_RS02085, HMPREF9607_RS09095, HMPREF9607_RS04430

Subsystem: Nucleotide salvage pathway